Pentose and glucuronate interconversions - Arthrobacter sp. Rue61a
KEGG pathway arr00040
Organism: Arthrobacter sp. Rue61a (Prokaryotes > Bacteria > Actinomycetota > Arthrobacter)
The steps and any description are KEGG's general ones. This genome's genes are matched to them by orthology.
Class: Metabolism > Carbohydrate metabolism

[Glucuronate degradation, glucuronate => pyruvate + glyceraldehyde-3P (module M00061, complete in this genome)]
(1) D-Glucuronate <=> D-Fructuronate (R01482, EC 5.3.1.12). Catalysed by glucuronate isomerase: uxaC (ARUE_c04980).
(2) D-Fructuronate <=> D-Mannonate. D-Mannonate + NAD+ <=> D-Fructuronate + NADH + H+ (R02454, EC 1.1.1.57). Catalysed by fructuronate reductase: uxuB (ARUE_c04990).
(3) D-Mannonate <=> 2-Dehydro-3-deoxy-D-gluconate. D-Mannonate <=> 2-Dehydro-3-deoxy-D-gluconate + H2O (R05606, EC 4.2.1.8). Catalysed by mannonate dehydratase: ARUE_c05000.
(4) 2-Dehydro-3-deoxy-D-gluconate <=> 2-Dehydro-3-deoxy-6-phospho-D-gluconate. ATP + 2-Dehydro-3-deoxy-D-gluconate <=> ADP + 2-Dehydro-3-deoxy-6-phospho-D-gluconate (R01541, EC 2.7.1.45). Catalysed by 2-dehydro-3-deoxygluconokinase: kdgK (ARUE_c42060).
(5) 2-Dehydro-3-deoxy-6-phospho-D-gluconate <=> Pyruvate + D-Glyceraldehyde 3-phosphate. 2-Dehydro-3-deoxy-6-phospho-D-gluconate <=> D-Glyceraldehyde 3-phosphate + Pyruvate (R05605, EC 4.1.2.14). Catalysed by 2-dehydro-3-deoxyphosphogluconate aldolase / (4S)-4-hydroxy-2-oxoglutarate aldolase: ARUE_c19750, ARUE_c42030.

[Further reactions]
  UDP-glucose <=> UDP-glucuronate. UDP-glucose + H2O + 2 NAD+ <=> UDP-glucuronate + 2 NADH + 2 H+ (R00286, EC 1.1.1.22). Catalysed by UDPglucose 6-dehydrogenase: tuaD (ARUE_c11170), rkpK (ARUE_c33150).
  Xylitol <=> D-Xylulose. Xylitol + NAD+ <=> D-Xylulose + NADH + H+ (R01896, EC 1.1.1.14). Catalysed by L-iditol 2-dehydrogenase: gutB (ARUE_c37160).
  D-Xylulose <=> D-Xylulose 5-phosphate. ATP + D-Xylulose <=> ADP + D-Xylulose 5-phosphate (R01639, EC 2.7.1.17). Catalysed by xylulokinase: xylB (ARUE_c38400).
  Pectin => Pectate. Pectin + n H2O <=> n Methanol + Pectate (R02362, EC 3.1.1.11). Catalysed by pectinesterase: pme (ARUE_c02340).
  D-Glucose 1-phosphate => UDP-glucose. UTP + D-Glucose 1-phosphate <=> Diphosphate + UDP-glucose (R00289, EC 2.7.7.9). Catalysed by UTP--glucose-1-phosphate uridylyltransferase: yngB (ARUE_c30050).
  D-Galacturonate <=> D-Tagaturonate (R01983, EC 5.3.1.12). Catalysed by glucuronate isomerase: uxaC.
  L-Xylulose <=> L-Xylulose 1-phosphate. ATP + L-Xylulose <=> ADP + L-Xylulose 1-phosphate (R01902, EC 2.7.1.5). Catalysed by rhamnulokinase: rhaB (ARUE_c38500).
  L-Xylulose <=> L-Lyxose (R01906, EC 5.3.1.-). Catalysed by L-rhamnose isomerase / sugar isomerase: ARUE_c38480.
  2,5-Dioxopentanoate => 2-Oxoglutarate. 2,5-Dioxopentanoate + NADP+ + H2O <=> 2-Oxoglutarate + NADPH + H+ (R00264, EC 1.2.1.26). Catalysed by 2,5-dioxopentanoate dehydrogenase: aldH (ARUE_232p01560).
  2,5-Dioxopentanoate => 2-Oxoglutarate. 2,5-Dioxopentanoate + NAD+ + H2O <=> 2-Oxoglutarate + NADH + H+ (R11768, EC 1.2.1.-). Catalysed by alpha-ketoglutaric semialdehyde dehydrogenase: ycbD (ARUE_c10300).
  D-Xylose <=> D-Xylulose (R01432, EC 5.3.1.5). Catalysed by xylose isomerase: xylA (ARUE_c38390).
  Xylitol => D-Xylose. Xylitol + Oxygen <=> D-Xylose + Hydrogen peroxide (R07152, EC 1.1.3.41). Catalysed by alditol oxidase: ARUE_c00520.
  Pectate => 4-(4-Deoxy-alpha-D-gluc-4-enuronosyl)-D-galacturonate. Pectate <=> 4-(4-Deoxy-alpha-D-gluc-4-enuronosyl)-D-galacturonate + Pectate (R02361, EC 4.2.2.2). Catalysed by pectate lyase: pme.
  D-Ribulose 5-phosphate <=> D-Xylulose 5-phosphate (R01529, EC 5.1.3.1). Catalysed by ribulose-phosphate 3-epimerase: rpe (ARUE_c17260).
  D-Ribulose <=> D-Ribulose 5-phosphate. ATP + D-Ribulose <=> ADP + D-Ribulose 5-phosphate (R01526, EC 2.7.1.16). Catalysed by L-ribulokinase: araB (ARUE_c38420).
  L-Arabinose <=> L-Ribulose (R01761, EC 5.3.1.4). Catalysed by L-arabinose isomerase: araA (ARUE_c38440).
  L-Ribulose <=> L-Ribulose 5-phosphate. ATP + L-Ribulose <=> ADP + L-Ribulose 5-phosphate (R02439, EC 2.7.1.16). Catalysed by L-ribulokinase: araB.
  L-Ribulose 5-phosphate <=> D-Xylulose 5-phosphate (R05850, EC 5.1.3.4). Catalysed by L-ribulose-5-phosphate 4-epimerase: ulaF (ARUE_c38430).

[Modules complete in this genome]
  Glucuronate degradation, glucuronate => pyruvate + glyceraldehyde-3P (M00061)
